modelKMX_EST (edkerk/pcSecYeastSpecies): Reactions with no subsystem (part 31 of 107)
Organism: an organism or community that the file does not name
17129 reactions and 738 genes.

reaction | equation | compartment | EC | gene rule | PMID
KLMA_50507_ERAD2B | KLMA_50507_misf -> KLMA_50507_misf_G1 | endoplasmic reticulum | - | - | -
KLMA_50507_ER no real function3 | KLMA_50507_misf_G1 -> KLMA_50507_misf_G2 | endoplasmic reticulum | - | - | -
KLMA_50507_ER no real function4 | KLMA_50507_misf_G2 -> KLMA_50507_misf_G3 | endoplasmic reticulum | - | - | -
KLMA 50507 GPImisfoldII | KLMA_50507_misf_G3 -> KLMA_50507_misf_G4 | endoplasmic reticulum | - | - | -
KLMA_50507_Survaliancecplx formation of misfoled protein_Yos9p_Hrd3p_Hrd1p_Usa1p_Der1p | KLMA_50507_misf_G4 -> KLMA_50507_misf_G5 | endoplasmic reticulum | - | - | -
KLMA 50507 ERAD sec Dsk2p Rad23p Uba1p complex | KLMA 50507 misf G6 -> KLMA 50507 misfolding | cytoplasm | - | - | -
KLMA_50507_degradation_misfolding_c | KLMA 50507 misfolding -> KLMA 50507 subunit | cytoplasm | - | - | -
r_KLMA_50507_subunit_degradation | 1079 ATP + 1079 H2O + KLMA 50507 subunit -> 1079 H+ + 1079 ADP + 1079 phosphate + 65 L-glycine + 91 L-serine + 32 L-glutamate + 19 L-glutamine + 37 L-aspartate + 47 L-alanine + 48 L-asparagine + 35 L-arginine + 48 L-threonine + 11 L-cysteine + 13 L-tryptophan + 20 L-methionine + 81 L-leucine + 43 L-valine + 63 L-isoleucine + 44 L-lysine + 24 L-proline + 13 L-histidine + 59 L-phenylalanine + 38 L-tyrosine | cytoplasm | - | - | -
KLMA_50507_cycle_accumulation | KLMA_50507_misf -> KLMA_50507_misf2 | endoplasmic reticulum | - | - | -
KLMA_50507 Mature | KLMA_50507[Golgi] -> KLMA 50507 mature[Golgi] | Golgi | - | - | -
KLMA_50513 folding into m | KLMA 50513 peptide -> KLMA 50513 folding | mitochondrion | - | - | -
KLMA_50513 Misfolding | KLMA 50513 folding -> KLMA 50513 misfolding | mitochondrion | - | - | -
KLMA_50513 Misfolding | KLMA 50513 misfolding -> KLMA 50513 subunit | mitochondrion | - | - | -
KLMA_50550_ERAD2B | KLMA_50550_misf -> KLMA_50550_misf_G1 | endoplasmic reticulum | - | - | -
KLMA_50550_ER no real function3 | KLMA_50550_misf_G1 -> KLMA_50550_misf_G2 | endoplasmic reticulum | - | - | -
KLMA_50550_ER no real function4 | KLMA_50550_misf_G2 -> KLMA_50550_misf_G3 | endoplasmic reticulum | - | - | -
KLMA 50550 GPImisfoldII | KLMA_50550_misf_G3 -> KLMA_50550_misf_G4 | endoplasmic reticulum | - | - | -
KLMA_50550_Survaliancecplx formation of misfoled protein_Yos9p_Hrd3p_Hrd1p_Usa1p_Der1p | KLMA_50550_misf_G4 -> KLMA_50550_misf_G5 | endoplasmic reticulum | - | - | -
KLMA 50550 ERAD sec Dsk2p Rad23p Uba1p complex | KLMA 50550 misf G6 -> KLMA 50550 misfolding | cytoplasm | - | - | -
KLMA_50550_degradation_misfolding_c | KLMA 50550 misfolding -> KLMA 50550 subunit | cytoplasm | - | - | -
r_KLMA_50550_subunit_degradation | 213 ATP + 213 H2O + KLMA 50550 subunit -> 213 H+ + 213 ADP + 213 phosphate + 13 L-glycine + 9 L-serine + 7 L-glutamate + 6 L-glutamine + 2 L-aspartate + 16 L-alanine + 6 L-asparagine + 4 L-arginine + 15 L-threonine + 3 L-cysteine + 2 L-tryptophan + 4 L-methionine + 19 L-leucine + 13 L-valine + 11 L-isoleucine + 10 L-lysine + 10 L-proline + 4 L-histidine + 4 L-phenylalanine + 7 L-tyrosine | cytoplasm | - | - | -
KLMA_50550_cycle_accumulation | KLMA_50550_misf -> KLMA_50550_misf2 | endoplasmic reticulum | - | - | -
KLMA_50550 Mature | KLMA_50550[Golgi] -> KLMA 50550 mature[Golgi] | Golgi | - | - | -
KLMA 50573 M9 ERAD2B | KLMA_50573_M9_misf -> KLMA_50573_M9_misf_G1 | endoplasmic reticulum | - | - | -
KLMA 50573 M9 GPImisfoldII | KLMA_50573_M9_misf_G3 -> KLMA_50573_M9_misf_G4 | endoplasmic reticulum | - | - | -
KLMA 50573 M9 sec Cue1p Ubc6p Ubc7p Hrd1p Hrd3p Der1p complex | KLMA_50573_M9_misf_G4 -> KLMA_50573_M9_misf_G5 | endoplasmic reticulum | - | - | -
KLMA 50573 M9 ERADM2 sec Cue1p Ubc6p Ubc7p Doa10p complex | KLMA_50573_M9_misf_G4 -> KLMA_50573_M9_misf_G5 | endoplasmic reticulum | - | - | -
KLMA_50573_degradation_misfolding_c | KLMA 50573 misfolding -> KLMA 50573 subunit | cytoplasm | - | - | -
r_KLMA_50573_subunit_degradation | 366 ATP + 366 H2O + KLMA 50573 subunit -> 366 H+ + 366 ADP + 366 phosphate + 3 L-glycine + 16 L-serine + 8 L-glutamate + 13 L-glutamine + 10 L-aspartate + 17 L-alanine + 10 L-asparagine + 9 L-arginine + 19 L-threonine + 4 L-cysteine + 9 L-tryptophan + 12 L-methionine + 42 L-leucine + 14 L-valine + 34 L-isoleucine + 18 L-lysine + 3 L-proline + 11 L-histidine + 16 L-phenylalanine + 15 L-tyrosine | cytoplasm | - | - | -
KLMA 50573 M9 cycle accumulation | KLMA_50573_M9_misf -> KLMA_50573_M9_misf2 | endoplasmic reticulum | - | - | -
KLMA 50573 M8 GLNG Golgi N linked glycosylation I sec Och1p complex | 2 GDP-alpha-D-mannose[Golgi] + KLMA 50573 M8[Golgi] -> 2 GDP[Golgi] + KLMA 50573 M8 GNG G1[Golgi] | Golgi | - | - | -
KLMA 50573 M8 GLNG Golgi N linked glycosylation II sec MPOLI complex | 2 GDP-alpha-D-mannose[Golgi] + KLMA 50573 M8 GNG G1[Golgi] -> 2 GDP[Golgi] + KLMA 50573 M8 GNG G2[Golgi] | Golgi | - | - | -
KLMA 50573 M8 GLNG Golgi N linked glycosylation III sec MPoLII complex | 15.6 GDP-alpha-D-mannose[Golgi] + KLMA 50573 M8 GNG G2[Golgi] -> 15.6 GDP[Golgi] + KLMA 50573 M8 GNG G3[Golgi] | Golgi | - | - | -
KLMA 50573 M8 GLNG Golgi N linked glycosylation II sec Mnn1p Mnn2p Mnn5p complex | 2 GDP-alpha-D-mannose[Golgi] + KLMA 50573 M8 GNG G3[Golgi] -> 2 GDP[Golgi] + KLMA 50573 M8 GNG G4[Golgi] | Golgi | - | - | -
KLMA_50573_M8_GNG_G4 Mature | KLMA 50573 M8 GNG G4[Golgi] -> KLMA 50573 M8 GNG G4 mature[Golgi] | Golgi | - | - | -
KLMA_50578_ERAD2B | KLMA_50578_misf -> KLMA_50578_misf_G1 | endoplasmic reticulum | - | - | -
KLMA_50578_ER no real function3 | KLMA_50578_misf_G1 -> KLMA_50578_misf_G2 | endoplasmic reticulum | - | - | -
KLMA_50578_ER no real function4 | KLMA_50578_misf_G2 -> KLMA_50578_misf_G3 | endoplasmic reticulum | - | - | -
KLMA 50578 GPImisfoldII | KLMA_50578_misf_G3 -> KLMA_50578_misf_G4 | endoplasmic reticulum | - | - | -
KLMA_50578_Survaliancecplx formation of misfoled protein_Yos9p_Hrd3p_Hrd1p_Usa1p_Der1p | KLMA_50578_misf_G4 -> KLMA_50578_misf_G5 | endoplasmic reticulum | - | - | -
KLMA 50578 ERAD sec Dsk2p Rad23p Uba1p complex | KLMA 50578 misf G6 -> KLMA 50578 misfolding | cytoplasm | - | - | -
KLMA_50578_degradation_misfolding_c | KLMA 50578 misfolding -> KLMA 50578 subunit | cytoplasm | - | - | -
r_KLMA_50578_subunit_degradation | 419 ATP + 419 H2O + KLMA 50578 subunit -> 419 H+ + 419 ADP + 419 phosphate + 16 L-glycine + 24 L-serine + 20 L-glutamate + 6 L-glutamine + 18 L-aspartate + 16 L-alanine + 29 L-asparagine + 24 L-arginine + 14 L-threonine + 4 L-cysteine + 2 L-tryptophan + 5 L-methionine + 33 L-leucine + 23 L-valine + 26 L-isoleucine + 21 L-lysine + 15 L-proline + 9 L-histidine + 8 L-phenylalanine + 11 L-tyrosine | cytoplasm | - | - | -
KLMA_50578_cycle_accumulation | KLMA_50578_misf -> KLMA_50578_misf2 | endoplasmic reticulum | - | - | -
KLMA_50578 Mature | KLMA_50578[Golgi] -> KLMA 50578 mature[Golgi] | Golgi | - | - | -
KLMA_50578_mature_GLER3_final demand | KLMA_50578_mature -> KLMA_50578_folding | endoplasmic reticulum | - | - | -
KLMA_50581 folding into m | KLMA 50581 peptide -> KLMA 50581 folding | mitochondrion | - | - | -
KLMA_50581 Misfolding | KLMA 50581 folding -> KLMA 50581 misfolding | mitochondrion | - | - | -
KLMA_50581 Misfolding | KLMA 50581 misfolding -> KLMA 50581 subunit | mitochondrion | - | - | -
KLMA_50597_ERAD2B | KLMA_50597_misf -> KLMA_50597_misf_G1 | endoplasmic reticulum | - | - | -
KLMA_50597_ER no real function3 | KLMA_50597_misf_G1 -> KLMA_50597_misf_G2 | endoplasmic reticulum | - | - | -
KLMA_50597_ER no real function4 | KLMA_50597_misf_G2 -> KLMA_50597_misf_G3 | endoplasmic reticulum | - | - | -
KLMA 50597 GPImisfoldII | KLMA_50597_misf_G3 -> KLMA_50597_misf_G4 | endoplasmic reticulum | - | - | -
KLMA 50597 sec Cue1p Ubc6p Ubc7p Hrd1p Hrd3p Der1p complex | KLMA_50597_misf_G4 -> KLMA_50597_misf_G5 | endoplasmic reticulum | - | - | -
KLMA_50597_ERADM2_sec_Cue1p_Ubc6p_Ubc7p_Doa10p_complex | KLMA_50597_misf_G4 -> KLMA_50597_misf_G5 | endoplasmic reticulum | - | - | -
KLMA 50597 ERAD sec Dsk2p Rad23p Uba1p complex | KLMA 50597 misf G6 -> KLMA 50597 misfolding | cytoplasm | - | - | -
KLMA_50597_degradation_misfolding_c | KLMA 50597 misfolding -> KLMA 50597 subunit | cytoplasm | - | - | -
r_KLMA_50597_subunit_degradation | 22 ATP + 22 H2O + KLMA 50597 subunit -> 22 H+ + 22 ADP + 22 phosphate + L-glycine + L-serine + 2 L-glutamine + L-asparagine + 2 L-threonine + L-methionine + L-leucine + L-valine + 3 L-isoleucine + 2 L-lysine + 2 L-histidine + L-tyrosine | cytoplasm | - | - | -
KLMA_50597_cycle_accumulation | KLMA_50597_misf -> KLMA_50597_misf2 | endoplasmic reticulum | - | - | -
KLMA_50597 Mature | KLMA_50597[Golgi] -> KLMA 50597 mature[Golgi] | Golgi | - | - | -
KLMA 50609 M9 ERAD2B | KLMA_50609_M9_misf -> KLMA_50609_M9_misf_G1 | endoplasmic reticulum | - | - | -
KLMA 50609 M9 GPImisfoldII | KLMA_50609_M9_misf_G3 -> KLMA_50609_M9_misf_G4 | endoplasmic reticulum | - | - | -
KLMA 50609 M9 sec Cue1p Ubc6p Ubc7p Hrd1p Hrd3p Der1p complex | KLMA_50609_M9_misf_G4 -> KLMA_50609_M9_misf_G5 | endoplasmic reticulum | - | - | -
KLMA 50609 M9 ERADM2 sec Cue1p Ubc6p Ubc7p Doa10p complex | KLMA_50609_M9_misf_G4 -> KLMA_50609_M9_misf_G5 | endoplasmic reticulum | - | - | -
KLMA_50609_degradation_misfolding_c | KLMA 50609 misfolding -> KLMA 50609 subunit | cytoplasm | - | - | -
r_KLMA_50609_subunit_degradation | 687 ATP + 687 H2O + KLMA 50609 subunit -> 687 H+ + 687 ADP + 687 phosphate + 26 L-glycine + 52 L-serine + 25 L-glutamate + 13 L-glutamine + 15 L-aspartate + 20 L-alanine + 27 L-asparagine + 19 L-arginine + 28 L-threonine + 8 L-cysteine + 12 L-tryptophan + 6 L-methionine + 65 L-leucine + 41 L-valine + 44 L-isoleucine + 19 L-lysine + 28 L-proline + 9 L-histidine + 44 L-phenylalanine + 29 L-tyrosine | cytoplasm | - | - | -
KLMA 50609 M9 cycle accumulation | KLMA_50609_M9_misf -> KLMA_50609_M9_misf2 | endoplasmic reticulum | - | - | -
KLMA 50609 M8 GLNG Golgi N linked glycosylation I sec Och1p complex | 3 GDP-alpha-D-mannose[Golgi] + KLMA 50609 M8[Golgi] -> 3 GDP[Golgi] + KLMA 50609 M8 GNG G1[Golgi] | Golgi | - | - | -
KLMA 50609 M8 GLNG Golgi N linked glycosylation II sec MPOLI complex | 3 GDP-alpha-D-mannose[Golgi] + KLMA 50609 M8 GNG G1[Golgi] -> 3 GDP[Golgi] + KLMA 50609 M8 GNG G2[Golgi] | Golgi | - | - | -
KLMA 50609 M8 GLNG Golgi N linked glycosylation III sec MPoLII complex | 23.4 GDP-alpha-D-mannose[Golgi] + KLMA 50609 M8 GNG G2[Golgi] -> 23.4 GDP[Golgi] + KLMA 50609 M8 GNG G3[Golgi] | Golgi | - | - | -
KLMA 50609 M8 GLNG Golgi N linked glycosylation II sec Mnn1p Mnn2p Mnn5p complex | 3 GDP-alpha-D-mannose[Golgi] + KLMA 50609 M8 GNG G3[Golgi] -> 3 GDP[Golgi] + KLMA 50609 M8 GNG G4[Golgi] | Golgi | - | - | -
KLMA_50609_M8_GNG_G4 Mature | KLMA 50609 M8 GNG G4[Golgi] -> KLMA 50609 M8 GNG G4 mature[Golgi] | Golgi | - | - | -
KLMA_50625_ERAD2B | KLMA_50625_misf -> KLMA_50625_misf_G1 | endoplasmic reticulum | - | - | -
KLMA_50625_ER no real function3 | KLMA_50625_misf_G1 -> KLMA_50625_misf_G2 | endoplasmic reticulum | - | - | -
KLMA_50625_ER no real function4 | KLMA_50625_misf_G2 -> KLMA_50625_misf_G3 | endoplasmic reticulum | - | - | -
KLMA 50625 GPImisfoldII | KLMA_50625_misf_G3 -> KLMA_50625_misf_G4 | endoplasmic reticulum | - | - | -
KLMA_50625_Survaliancecplx formation of misfoled protein_Yos9p_Hrd3p_Hrd1p_Usa1p_Der1p | KLMA_50625_misf_G4 -> KLMA_50625_misf_G5 | endoplasmic reticulum | - | - | -
KLMA 50625 ERAD sec Dsk2p Rad23p Uba1p complex | KLMA 50625 misf G6 -> KLMA 50625 misfolding | cytoplasm | - | - | -
KLMA_50625_degradation_misfolding_c | KLMA 50625 misfolding -> KLMA 50625 subunit | cytoplasm | - | - | -
r_KLMA_50625_subunit_degradation | 711 ATP + 711 H2O + KLMA 50625 subunit -> 711 H+ + 711 ADP + 711 phosphate + 32 L-glycine + 43 L-serine + 28 L-glutamate + 22 L-glutamine + 33 L-aspartate + 31 L-alanine + 23 L-asparagine + 24 L-arginine + 29 L-threonine + 10 L-cysteine + 16 L-tryptophan + 17 L-methionine + 50 L-leucine + 37 L-valine + 58 L-isoleucine + 29 L-lysine + 10 L-proline + 10 L-histidine + 25 L-phenylalanine + 21 L-tyrosine | cytoplasm | - | - | -
KLMA_50625_cycle_accumulation | KLMA_50625_misf -> KLMA_50625_misf2 | endoplasmic reticulum | - | - | -
KLMA_50625 Mature | KLMA_50625[Golgi] -> KLMA 50625 mature[Golgi] | Golgi | - | - | -
KLMA 50637 GPI G6 M9 ERAD2B | KLMA_50637_GPI_G6_M9_misf -> KLMA_50637_GPI_G6_M9_misf_G1 | endoplasmic reticulum | - | - | -
KLMA_50637_GPI_G6_M9_Survaliancecplx formation of misfoled protein_Yos9p_Hrd3p_Hrd1p_Usa1p_Der1p | KLMA_50637_GPI_G6_M9_misf_G4 -> KLMA_50637_GPI_G6_M9_misf_G5 | endoplasmic reticulum | - | - | -
KLMA_50637_degradation_misfolding_c | KLMA 50637 misfolding -> KLMA 50637 subunit | cytoplasm | - | - | -
r_KLMA_50637_subunit_degradation | 692 ATP + 692 H2O + KLMA 50637 subunit -> 692 H+ + 692 ADP + 692 phosphate + 31 L-glycine + 65 L-serine + 20 L-glutamate + 8 L-glutamine + 13 L-aspartate + 45 L-alanine + 18 L-asparagine + 19 L-arginine + 32 L-threonine + 10 L-cysteine + 11 L-tryptophan + 19 L-methionine + 58 L-leucine + 48 L-valine + 41 L-isoleucine + 19 L-lysine + 17 L-proline + 9 L-histidine + 32 L-phenylalanine + 19 L-tyrosine | cytoplasm | - | - | -
KLMA 50637 GPI G6 M9 cycle accumulation | KLMA_50637_GPI_G6_M9_misf -> KLMA_50637_GPI_G6_M9_misf2 | endoplasmic reticulum | - | - | -
KLMA 50637 GPI G6 M8 GLNG Golgi N linked glycosylation I sec Och1p complex | 2 GDP-alpha-D-mannose[Golgi] + KLMA 50637 GPI G6 M8[Golgi] -> 2 GDP[Golgi] + KLMA 50637 GPI G6 M8 GNG G1[Golgi] | Golgi | - | - | -
KLMA 50637 GPI G6 M8 GLNG Golgi N linked glycosylation II sec MPOLI complex | 2 GDP-alpha-D-mannose[Golgi] + KLMA 50637 GPI G6 M8 GNG G1[Golgi] -> 2 GDP[Golgi] + KLMA 50637 GPI G6 M8 GNG G2[Golgi] | Golgi | - | - | -
KLMA 50637 GPI G6 M8 GLNG Golgi N linked glycosylation III sec MPoLII complex | 15.6 GDP-alpha-D-mannose[Golgi] + KLMA 50637 GPI G6 M8 GNG G2[Golgi] -> 15.6 GDP[Golgi] + KLMA 50637 GPI G6 M8 GNG G3[Golgi] | Golgi | - | - | -
KLMA 50637 GPI G6 M8 GLNG Golgi N linked glycosylation II sec Mnn1p Mnn2p Mnn5p complex | 2 GDP-alpha-D-mannose[Golgi] + KLMA 50637 GPI G6 M8 GNG G3[Golgi] -> 2 GDP[Golgi] + KLMA 50637 GPI G6 M8 GNG G4[Golgi] | Golgi | - | - | -
KLMA_50637_GPI_G6_M8_GNG_G4 Mature | KLMA 50637 GPI G6 M8 GNG G4[Golgi] -> KLMA 50637 GPI G6 M8 GNG G4 mature[Golgi] | Golgi | - | - | -
KLMA 60002 M9 ERAD2B | KLMA_60002_M9_misf -> KLMA_60002_M9_misf_G1 | endoplasmic reticulum | - | - | -
KLMA 60002 M9 GPImisfoldII | KLMA_60002_M9_misf_G3 -> KLMA_60002_M9_misf_G4 | endoplasmic reticulum | - | - | -
KLMA_60002_M9_Survaliancecplx formation of misfoled protein_Yos9p_Hrd3p_Hrd1p_Usa1p_Der1p | KLMA_60002_M9_misf_G4 -> KLMA_60002_M9_misf_G5 | endoplasmic reticulum | - | - | -
KLMA_60002_degradation_misfolding_c | KLMA 60002 misfolding -> KLMA 60002 subunit | cytoplasm | - | - | -
r_KLMA_60002_subunit_degradation | 681 ATP + 681 H2O + KLMA 60002 subunit -> 681 H+ + 681 ADP + 681 phosphate + 38 L-glycine + 40 L-serine + 22 L-glutamate + 17 L-glutamine + 38 L-aspartate + 32 L-alanine + 23 L-asparagine + 15 L-arginine + 39 L-threonine + 10 L-cysteine + 6 L-tryptophan + 15 L-methionine + 37 L-leucine + 38 L-valine + 39 L-isoleucine + 37 L-lysine + 28 L-proline + 11 L-histidine + 14 L-phenylalanine + 26 L-tyrosine | cytoplasm | - | - | -
KLMA 60002 M9 cycle accumulation | KLMA_60002_M9_misf -> KLMA_60002_M9_misf2 | endoplasmic reticulum | - | - | -
KLMA 60002 M8 GLNG Golgi N linked glycosylation I sec Och1p complex | GDP-alpha-D-mannose[Golgi] + KLMA 60002 M8[Golgi] -> GDP[Golgi] + KLMA 60002 M8 GNG G1[Golgi] | Golgi | - | - | -
KLMA 60002 M8 GLNG Golgi N linked glycosylation II sec MPOLI complex | GDP-alpha-D-mannose[Golgi] + KLMA 60002 M8 GNG G1[Golgi] -> GDP[Golgi] + KLMA 60002 M8 GNG G2[Golgi] | Golgi | - | - | -
KLMA 60002 M8 GLNG Golgi N linked glycosylation III sec MPoLII complex | 7.8 GDP-alpha-D-mannose[Golgi] + KLMA 60002 M8 GNG G2[Golgi] -> 7.8 GDP[Golgi] + KLMA 60002 M8 GNG G3[Golgi] | Golgi | - | - | -
KLMA 60002 M8 GLNG Golgi N linked glycosylation II sec Mnn1p Mnn2p Mnn5p complex | GDP-alpha-D-mannose[Golgi] + KLMA 60002 M8 GNG G3[Golgi] -> GDP[Golgi] + KLMA 60002 M8 GNG G4[Golgi] | Golgi | - | - | -
KLMA_60002_M8_GNG_G4 Mature | KLMA 60002 M8 GNG G4[Golgi] -> KLMA 60002 M8 GNG G4 mature[Golgi] | Golgi | - | - | -
KLMA 60009 M9 ERAD2B | KLMA_60009_M9_misf -> KLMA_60009_M9_misf_G1 | endoplasmic reticulum | - | - | -
KLMA 60009 M9 GPImisfoldII | KLMA_60009_M9_misf_G3 -> KLMA_60009_M9_misf_G4 | endoplasmic reticulum | - | - | -
KLMA 60009 M9 sec Cue1p Ubc6p Ubc7p Hrd1p Hrd3p Der1p complex | KLMA_60009_M9_misf_G4 -> KLMA_60009_M9_misf_G5 | endoplasmic reticulum | - | - | -
KLMA 60009 M9 ERADM2 sec Cue1p Ubc6p Ubc7p Doa10p complex | KLMA_60009_M9_misf_G4 -> KLMA_60009_M9_misf_G5 | endoplasmic reticulum | - | - | -
KLMA_60009_degradation_misfolding_c | KLMA 60009 misfolding -> KLMA 60009 subunit | cytoplasm | - | - | -
r_KLMA_60009_subunit_degradation | 756 ATP + 756 H2O + KLMA 60009 subunit -> 756 H+ + 756 ADP + 756 phosphate + 22 L-glycine + 41 L-serine + 23 L-glutamate + 13 L-glutamine + 26 L-aspartate + 24 L-alanine + 20 L-asparagine + 19 L-arginine + 34 L-threonine + 8 L-cysteine + 19 L-tryptophan + 18 L-methionine + 67 L-leucine + 38 L-valine + 54 L-isoleucine + 31 L-lysine + 27 L-proline + 22 L-histidine + 46 L-phenylalanine + 31 L-tyrosine | cytoplasm | - | - | -
KLMA 60009 M9 cycle accumulation | KLMA_60009_M9_misf -> KLMA_60009_M9_misf2 | endoplasmic reticulum | - | - | -
KLMA 60009 M8 GLNG Golgi N linked glycosylation I sec Och1p complex | 2 GDP-alpha-D-mannose[Golgi] + KLMA 60009 M8[Golgi] -> 2 GDP[Golgi] + KLMA 60009 M8 GNG G1[Golgi] | Golgi | - | - | -
KLMA 60009 M8 GLNG Golgi N linked glycosylation II sec MPOLI complex | 2 GDP-alpha-D-mannose[Golgi] + KLMA 60009 M8 GNG G1[Golgi] -> 2 GDP[Golgi] + KLMA 60009 M8 GNG G2[Golgi] | Golgi | - | - | -
KLMA 60009 M8 GLNG Golgi N linked glycosylation III sec MPoLII complex | 15.6 GDP-alpha-D-mannose[Golgi] + KLMA 60009 M8 GNG G2[Golgi] -> 15.6 GDP[Golgi] + KLMA 60009 M8 GNG G3[Golgi] | Golgi | - | - | -
KLMA 60009 M8 GLNG Golgi N linked glycosylation II sec Mnn1p Mnn2p Mnn5p complex | 2 GDP-alpha-D-mannose[Golgi] + KLMA 60009 M8 GNG G3[Golgi] -> 2 GDP[Golgi] + KLMA 60009 M8 GNG G4[Golgi] | Golgi | - | - | -
KLMA_60009_M8_GNG_G4 Mature | KLMA 60009 M8 GNG G4[Golgi] -> KLMA 60009 M8 GNG G4 mature[Golgi] | Golgi | - | - | -
KLMA 60036 M9 ERAD2B | KLMA_60036_M9_misf -> KLMA_60036_M9_misf_G1 | endoplasmic reticulum | - | - | -
KLMA 60036 M9 GPImisfoldII | KLMA_60036_M9_misf_G3 -> KLMA_60036_M9_misf_G4 | endoplasmic reticulum | - | - | -
KLMA_60036_M9_Survaliancecplx formation of misfoled protein_Yos9p_Hrd3p_Hrd1p_Usa1p_Der1p | KLMA_60036_M9_misf_G4 -> KLMA_60036_M9_misf_G5 | endoplasmic reticulum | - | - | -
KLMA_60036_degradation_misfolding_c | KLMA 60036 misfolding -> KLMA 60036 subunit | cytoplasm | - | - | -
r_KLMA_60036_subunit_degradation | 1310 ATP + 1310 H2O + KLMA 60036 subunit -> 1310 H+ + 1310 ADP + 1310 phosphate + 62 L-glycine + 129 L-serine + 47 L-glutamate + 32 L-glutamine + 62 L-aspartate + 51 L-alanine + 63 L-asparagine + 67 L-arginine + 49 L-threonine + 5 L-cysteine + 13 L-tryptophan + 33 L-methionine + 91 L-leucine + 46 L-valine + 65 L-isoleucine + 37 L-lysine + 42 L-proline + 28 L-histidine + 55 L-phenylalanine + 32 L-tyrosine | cytoplasm | - | - | -
KLMA 60036 M9 cycle accumulation | KLMA_60036_M9_misf -> KLMA_60036_M9_misf2 | endoplasmic reticulum | - | - | -
KLMA 60036 M8 GLNG Golgi N linked glycosylation I sec Och1p complex | 10 GDP-alpha-D-mannose[Golgi] + KLMA 60036 M8[Golgi] -> 10 GDP[Golgi] + KLMA 60036 M8 GNG G1[Golgi] | Golgi | - | - | -
KLMA 60036 M8 GLNG Golgi N linked glycosylation II sec MPOLI complex | 10 GDP-alpha-D-mannose[Golgi] + KLMA 60036 M8 GNG G1[Golgi] -> 10 GDP[Golgi] + KLMA 60036 M8 GNG G2[Golgi] | Golgi | - | - | -
KLMA 60036 M8 GLNG Golgi N linked glycosylation III sec MPoLII complex | 78 GDP-alpha-D-mannose[Golgi] + KLMA 60036 M8 GNG G2[Golgi] -> 78 GDP[Golgi] + KLMA 60036 M8 GNG G3[Golgi] | Golgi | - | - | -
KLMA 60036 M8 GLNG Golgi N linked glycosylation II sec Mnn1p Mnn2p Mnn5p complex | 10 GDP-alpha-D-mannose[Golgi] + KLMA 60036 M8 GNG G3[Golgi] -> 10 GDP[Golgi] + KLMA 60036 M8 GNG G4[Golgi] | Golgi | - | - | -
KLMA_60036_M8_GNG_G4 Mature | KLMA 60036 M8 GNG G4[Golgi] -> KLMA 60036 M8 GNG G4 mature[Golgi] | Golgi | - | - | -
KLMA 60037 GPI G6 M9 ERAD2B | KLMA_60037_GPI_G6_M9_misf -> KLMA_60037_GPI_G6_M9_misf_G1 | endoplasmic reticulum | - | - | -
KLMA_60037_GPI_G6_M9_Survaliancecplx formation of misfoled protein_Yos9p_Hrd3p_Hrd1p_Usa1p_Der1p | KLMA_60037_GPI_G6_M9_misf_G4 -> KLMA_60037_GPI_G6_M9_misf_G5 | endoplasmic reticulum | - | - | -
KLMA_60037_degradation_misfolding_c | KLMA 60037 misfolding -> KLMA 60037 subunit | cytoplasm | - | - | -
r_KLMA_60037_subunit_degradation | 2896 ATP + 2896 H2O + KLMA 60037 subunit -> 2896 H+ + 2896 ADP + 2896 phosphate + 132 L-glycine + 172 L-serine + 164 L-glutamate + 63 L-glutamine + 112 L-aspartate + 165 L-alanine + 118 L-asparagine + 103 L-arginine + 133 L-threonine + 23 L-cysteine + 15 L-tryptophan + 47 L-methionine + 210 L-leucine + 183 L-valine + 146 L-isoleucine + 125 L-lysine + 109 L-proline + 40 L-histidine + 90 L-phenylalanine + 79 L-tyrosine | cytoplasm | - | - | -
KLMA 60037 GPI G6 M9 cycle accumulation | KLMA_60037_GPI_G6_M9_misf -> KLMA_60037_GPI_G6_M9_misf2 | endoplasmic reticulum | - | - | -
KLMA 60037 GPI G6 M8 GLNG Golgi N linked glycosylation I sec Och1p complex | 7 GDP-alpha-D-mannose[Golgi] + KLMA 60037 GPI G6 M8[Golgi] -> 7 GDP[Golgi] + KLMA 60037 GPI G6 M8 GNG G1[Golgi] | Golgi | - | - | -
KLMA 60037 GPI G6 M8 GLNG Golgi N linked glycosylation II sec MPOLI complex | 7 GDP-alpha-D-mannose[Golgi] + KLMA 60037 GPI G6 M8 GNG G1[Golgi] -> 7 GDP[Golgi] + KLMA 60037 GPI G6 M8 GNG G2[Golgi] | Golgi | - | - | -
KLMA 60037 GPI G6 M8 GLNG Golgi N linked glycosylation III sec MPoLII complex | 54.6 GDP-alpha-D-mannose[Golgi] + KLMA 60037 GPI G6 M8 GNG G2[Golgi] -> 54.6 GDP[Golgi] + KLMA 60037 GPI G6 M8 GNG G3[Golgi] | Golgi | - | - | -
KLMA 60037 GPI G6 M8 GLNG Golgi N linked glycosylation II sec Mnn1p Mnn2p Mnn5p complex | 7 GDP-alpha-D-mannose[Golgi] + KLMA 60037 GPI G6 M8 GNG G3[Golgi] -> 7 GDP[Golgi] + KLMA 60037 GPI G6 M8 GNG G4[Golgi] | Golgi | - | - | -
KLMA_60037_GPI_G6_M8_GNG_G4 Mature | KLMA 60037 GPI G6 M8 GNG G4[Golgi] -> KLMA 60037 GPI G6 M8 GNG G4 mature[Golgi] | Golgi | - | - | -
KLMA 60040 M9 ERAD2B | KLMA_60040_M9_misf -> KLMA_60040_M9_misf_G1 | endoplasmic reticulum | - | - | -
KLMA 60040 M9 GPImisfoldII | KLMA_60040_M9_misf_G3 -> KLMA_60040_M9_misf_G4 | endoplasmic reticulum | - | - | -
KLMA_60040_M9_Survaliancecplx formation of misfoled protein_Yos9p_Hrd3p_Hrd1p_Usa1p_Der1p | KLMA_60040_M9_misf_G4 -> KLMA_60040_M9_misf_G5 | endoplasmic reticulum | - | - | -
KLMA_60040_degradation_misfolding_c | KLMA 60040 misfolding -> KLMA 60040 subunit | cytoplasm | - | - | -
r_KLMA_60040_subunit_degradation | 516 ATP + 516 H2O + KLMA 60040 subunit -> 516 H+ + 516 ADP + 516 phosphate + 22 L-glycine + 37 L-serine + 18 L-glutamate + 13 L-glutamine + 21 L-aspartate + 20 L-alanine + 15 L-asparagine + 25 L-arginine + 13 L-threonine + 8 L-cysteine + 13 L-tryptophan + 12 L-methionine + 43 L-leucine + 22 L-valine + 31 L-isoleucine + 14 L-lysine + 17 L-proline + 6 L-histidine + 19 L-phenylalanine + 29 L-tyrosine | cytoplasm | - | - | -
KLMA 60040 M9 cycle accumulation | KLMA_60040_M9_misf -> KLMA_60040_M9_misf2 | endoplasmic reticulum | - | - | -
KLMA 60040 M8 GLNG Golgi N linked glycosylation I sec Och1p complex | GDP-alpha-D-mannose[Golgi] + KLMA 60040 M8[Golgi] -> GDP[Golgi] + KLMA 60040 M8 GNG G1[Golgi] | Golgi | - | - | -
KLMA 60040 M8 GLNG Golgi N linked glycosylation II sec MPOLI complex | GDP-alpha-D-mannose[Golgi] + KLMA 60040 M8 GNG G1[Golgi] -> GDP[Golgi] + KLMA 60040 M8 GNG G2[Golgi] | Golgi | - | - | -
KLMA 60040 M8 GLNG Golgi N linked glycosylation III sec MPoLII complex | 7.8 GDP-alpha-D-mannose[Golgi] + KLMA 60040 M8 GNG G2[Golgi] -> 7.8 GDP[Golgi] + KLMA 60040 M8 GNG G3[Golgi] | Golgi | - | - | -
KLMA 60040 M8 GLNG Golgi N linked glycosylation II sec Mnn1p Mnn2p Mnn5p complex | GDP-alpha-D-mannose[Golgi] + KLMA 60040 M8 GNG G3[Golgi] -> GDP[Golgi] + KLMA 60040 M8 GNG G4[Golgi] | Golgi | - | - | -
KLMA_60040_M8_GNG_G4 Mature | KLMA 60040 M8 GNG G4[Golgi] -> KLMA 60040 M8 GNG G4 mature[Golgi] | Golgi | - | - | -
KLMA 60041 M9 ERAD2B | KLMA_60041_M9_misf -> KLMA_60041_M9_misf_G1 | endoplasmic reticulum | - | - | -
KLMA 60041 M9 GPImisfoldII | KLMA_60041_M9_misf_G3 -> KLMA_60041_M9_misf_G4 | endoplasmic reticulum | - | - | -
KLMA_60041_M9_Survaliancecplx formation of misfoled protein_Yos9p_Hrd3p_Hrd1p_Usa1p_Der1p | KLMA_60041_M9_misf_G4 -> KLMA_60041_M9_misf_G5 | endoplasmic reticulum | - | - | -
KLMA_60041_degradation_misfolding_c | KLMA 60041 misfolding -> KLMA 60041 subunit | cytoplasm | - | - | -
r_KLMA_60041_subunit_degradation | 422 ATP + 422 H2O + KLMA 60041 subunit -> 422 H+ + 422 ADP + 422 phosphate + 17 L-glycine + 29 L-serine + 10 L-glutamate + 14 L-glutamine + 13 L-aspartate + 50 L-alanine + 13 L-asparagine + 12 L-arginine + 22 L-threonine + 5 L-cysteine + 7 L-tryptophan + 12 L-methionine + 23 L-leucine + 14 L-valine + 21 L-isoleucine + 16 L-lysine + 14 L-proline + 7 L-histidine + 16 L-phenylalanine + 11 L-tyrosine | cytoplasm | - | - | -
KLMA 60041 M9 cycle accumulation | KLMA_60041_M9_misf -> KLMA_60041_M9_misf2 | endoplasmic reticulum | - | - | -
KLMA 60041 M8 GLNG Golgi N linked glycosylation I sec Och1p complex | GDP-alpha-D-mannose[Golgi] + KLMA 60041 M8[Golgi] -> GDP[Golgi] + KLMA 60041 M8 GNG G1[Golgi] | Golgi | - | - | -
KLMA 60041 M8 GLNG Golgi N linked glycosylation II sec MPOLI complex | GDP-alpha-D-mannose[Golgi] + KLMA 60041 M8 GNG G1[Golgi] -> GDP[Golgi] + KLMA 60041 M8 GNG G2[Golgi] | Golgi | - | - | -
KLMA 60041 M8 GLNG Golgi N linked glycosylation III sec MPoLII complex | 7.8 GDP-alpha-D-mannose[Golgi] + KLMA 60041 M8 GNG G2[Golgi] -> 7.8 GDP[Golgi] + KLMA 60041 M8 GNG G3[Golgi] | Golgi | - | - | -
KLMA 60041 M8 GLNG Golgi N linked glycosylation II sec Mnn1p Mnn2p Mnn5p complex | GDP-alpha-D-mannose[Golgi] + KLMA 60041 M8 GNG G3[Golgi] -> GDP[Golgi] + KLMA 60041 M8 GNG G4[Golgi] | Golgi | - | - | -
KLMA_60041_M8_GNG_G4 Mature | KLMA 60041 M8 GNG G4[Golgi] -> KLMA 60041 M8 GNG G4 mature[Golgi] | Golgi | - | - | -
KLMA 60055 M9 ERAD2B | KLMA_60055_M9_misf -> KLMA_60055_M9_misf_G1 | endoplasmic reticulum | - | - | -
KLMA 60055 M9 GPImisfoldII | KLMA_60055_M9_misf_G3 -> KLMA_60055_M9_misf_G4 | endoplasmic reticulum | - | - | -
KLMA 60055 M9 sec Cue1p Ubc6p Ubc7p Hrd1p Hrd3p Der1p complex | KLMA_60055_M9_misf_G4 -> KLMA_60055_M9_misf_G5 | endoplasmic reticulum | - | - | -
KLMA 60055 M9 ERADM2 sec Cue1p Ubc6p Ubc7p Doa10p complex | KLMA_60055_M9_misf_G4 -> KLMA_60055_M9_misf_G5 | endoplasmic reticulum | - | - | -
KLMA_60055_degradation_misfolding_c | KLMA 60055 misfolding -> KLMA 60055 subunit | cytoplasm | - | - | -
r_KLMA_60055_subunit_degradation | 634 ATP + 634 H2O + KLMA 60055 subunit -> 634 H+ + 634 ADP + 634 phosphate + 19 L-glycine + 19 L-serine + 19 L-glutamate + 11 L-glutamine + 7 L-aspartate + 16 L-alanine + 23 L-asparagine + 21 L-arginine + 27 L-threonine + 9 L-cysteine + 18 L-tryptophan + 21 L-methionine + 57 L-leucine + 32 L-valine + 58 L-isoleucine + 17 L-lysine + 29 L-proline + 11 L-histidine + 48 L-phenylalanine + 27 L-tyrosine | cytoplasm | - | - | -
KLMA 60055 M9 cycle accumulation | KLMA_60055_M9_misf -> KLMA_60055_M9_misf2 | endoplasmic reticulum | - | - | -
KLMA 60055 M8 GLNG Golgi N linked glycosylation I sec Och1p complex | GDP-alpha-D-mannose[Golgi] + KLMA 60055 M8[Golgi] -> GDP[Golgi] + KLMA 60055 M8 GNG G1[Golgi] | Golgi | - | - | -
KLMA 60055 M8 GLNG Golgi N linked glycosylation II sec MPOLI complex | GDP-alpha-D-mannose[Golgi] + KLMA 60055 M8 GNG G1[Golgi] -> GDP[Golgi] + KLMA 60055 M8 GNG G2[Golgi] | Golgi | - | - | -
KLMA 60055 M8 GLNG Golgi N linked glycosylation III sec MPoLII complex | 7.8 GDP-alpha-D-mannose[Golgi] + KLMA 60055 M8 GNG G2[Golgi] -> 7.8 GDP[Golgi] + KLMA 60055 M8 GNG G3[Golgi] | Golgi | - | - | -
KLMA 60055 M8 GLNG Golgi N linked glycosylation II sec Mnn1p Mnn2p Mnn5p complex | GDP-alpha-D-mannose[Golgi] + KLMA 60055 M8 GNG G3[Golgi] -> GDP[Golgi] + KLMA 60055 M8 GNG G4[Golgi] | Golgi | - | - | -
KLMA_60055_M8_GNG_G4 Mature | KLMA 60055 M8 GNG G4[Golgi] -> KLMA 60055 M8 GNG G4 mature[Golgi] | Golgi | - | - | -
KLMA_60067_ERAD2B | KLMA_60067_misf -> KLMA_60067_misf_G1 | endoplasmic reticulum | - | - | -
KLMA_60067_ER no real function3 | KLMA_60067_misf_G1 -> KLMA_60067_misf_G2 | endoplasmic reticulum | - | - | -
KLMA_60067_ER no real function4 | KLMA_60067_misf_G2 -> KLMA_60067_misf_G3 | endoplasmic reticulum | - | - | -
KLMA 60067 GPImisfoldII | KLMA_60067_misf_G3 -> KLMA_60067_misf_G4 | endoplasmic reticulum | - | - | -
KLMA 60067 sec Cue1p Ubc6p Ubc7p Hrd1p Hrd3p Der1p complex | KLMA_60067_misf_G4 -> KLMA_60067_misf_G5 | endoplasmic reticulum | - | - | -
KLMA_60067_ERADM2_sec_Cue1p_Ubc6p_Ubc7p_Doa10p_complex | KLMA_60067_misf_G4 -> KLMA_60067_misf_G5 | endoplasmic reticulum | - | - | -
KLMA 60067 ERAD sec Dsk2p Rad23p Uba1p complex | KLMA 60067 misf G6 -> KLMA 60067 misfolding | cytoplasm | - | - | -
KLMA_60067_degradation_misfolding_c | KLMA 60067 misfolding -> KLMA 60067 subunit | cytoplasm | - | - | -
r_KLMA_60067_subunit_degradation | 804 ATP + 804 H2O + KLMA 60067 subunit -> 804 H+ + 804 ADP + 804 phosphate + 23 L-glycine + 48 L-serine + 33 L-glutamate + 21 L-glutamine + 23 L-aspartate + 18 L-alanine + 30 L-asparagine + 42 L-arginine + 31 L-threonine + 8 L-cysteine + 5 L-tryptophan + 17 L-methionine + 88 L-leucine + 50 L-valine + 45 L-isoleucine + 32 L-lysine + 26 L-proline + 14 L-histidine + 34 L-phenylalanine + 32 L-tyrosine | cytoplasm | - | - | -
KLMA_60067_cycle_accumulation | KLMA_60067_misf -> KLMA_60067_misf2 | endoplasmic reticulum | - | - | -
KLMA_60067 Mature | KLMA_60067[Golgi] -> KLMA 60067 mature[Golgi] | Golgi | - | - | -
KLMA_60067_mature_GLER3_final demand | KLMA_60067_mature -> KLMA_60067_folding | endoplasmic reticulum | - | - | -
KLMA 60070 OG M1 M9 ERAD2B | KLMA_60070_OG_M1_M9_misf -> KLMA_60070_OG_M1_M9_misf_G1 | endoplasmic reticulum | - | - | -
KLMA 60070 OG M1 M9 GPImisfoldII | KLMA_60070_OG_M1_M9_misf_G3 -> KLMA_60070_OG_M1_M9_misf_G4 | endoplasmic reticulum | - | - | -
KLMA_60070_OG_M1_M9_Survaliancecplx formation of misfoled protein_Yos9p_Hrd3p_Hrd1p_Usa1p_Der1p | KLMA_60070_OG_M1_M9_misf_G4 -> KLMA_60070_OG_M1_M9_misf_G5 | endoplasmic reticulum | - | - | -
KLMA_60070_degradation_misfolding_c | KLMA 60070 misfolding -> KLMA 60070 subunit | cytoplasm | - | - | -
r_KLMA_60070_subunit_degradation | 908 ATP + 908 H2O + KLMA 60070 subunit -> 908 H+ + 908 ADP + 908 phosphate + 30 L-glycine + 62 L-serine + 23 L-glutamate + 28 L-glutamine + 30 L-aspartate + 30 L-alanine + 31 L-asparagine + 36 L-arginine + 42 L-threonine + 8 L-cysteine + 13 L-tryptophan + 20 L-methionine + 83 L-leucine + 51 L-valine + 43 L-isoleucine + 42 L-lysine + 45 L-proline + 26 L-histidine + 35 L-phenylalanine + 22 L-tyrosine | cytoplasm | - | - | -
KLMA 60070 OG M1 M9 cycle accumulation | KLMA_60070_OG_M1_M9_misf -> KLMA_60070_OG_M1_M9_misf2 | endoplasmic reticulum | - | - | -
KLMA 60070 OG M1 M8 GLNG Golgi N linked glycosylation I sec Och1p complex | 4 GDP-alpha-D-mannose[Golgi] + KLMA 60070 OG M1 M8[Golgi] -> 4 GDP[Golgi] + KLMA 60070 OG M1 M8 GNG G1[Golgi] | Golgi | - | - | -
KLMA 60070 OG M1 M8 GLNG Golgi N linked glycosylation II sec MPOLI complex | 4 GDP-alpha-D-mannose[Golgi] + KLMA 60070 OG M1 M8 GNG G1[Golgi] -> 4 GDP[Golgi] + KLMA 60070 OG M1 M8 GNG G2[Golgi] | Golgi | - | - | -
KLMA 60070 OG M1 M8 GLNG Golgi N linked glycosylation III sec MPoLII complex | 31.2 GDP-alpha-D-mannose[Golgi] + KLMA 60070 OG M1 M8 GNG G2[Golgi] -> 31.2 GDP[Golgi] + KLMA 60070 OG M1 M8 GNG G3[Golgi] | Golgi | - | - | -
KLMA 60070 OG M1 M8 GLNG Golgi N linked glycosylation II sec Mnn1p Mnn2p Mnn5p complex | 4 GDP-alpha-D-mannose[Golgi] + KLMA 60070 OG M1 M8 GNG G3[Golgi] -> 4 GDP[Golgi] + KLMA 60070 OG M1 M8 GNG G4[Golgi] | Golgi | - | - | -
KLMA 60070 OG M1 M8 GNG G4 GLOG Golgi O linked manosylation I sec Kre2p ktr1p ktr3p complex | 3 GDP-alpha-D-mannose[Golgi] + KLMA 60070 OG M1 M8 GNG G4[Golgi] -> 3 GDP[Golgi] + KLMA 60070 OG M1 M8 GNG G4 GOG G1[Golgi] | Golgi | - | - | -
KLMA 60070 OG M1 M8 GNG G4 GLOG Golgi O linked manosylation II sec Mnn1p complex | 2 GDP-alpha-D-mannose[Golgi] + KLMA 60070 OG M1 M8 GNG G4 GOG G1[Golgi] -> 2 GDP[Golgi] + KLMA 60070 OG M1 M8 GNG G4 GOG G2[Golgi] | Golgi | - | - | -
KLMA_60070_OG_M1_M8_GNG_G4_GOG_G2 Mature | KLMA 60070 OG M1 M8 GNG G4 GOG G2[Golgi] -> KLMA 60070 OG M1 M8 GNG G4 GOG G2 mature[Golgi] | Golgi | - | - | -
KLMA_60073 folding into v | KLMA 60073 peptide -> KLMA 60073 folding | vacuole | - | - | -
KLMA_60073 Misfolding | KLMA 60073 folding -> KLMA 60073 misfolding | vacuole | - | - | -
KLMA_60073 Misfolding | KLMA 60073 misfolding -> KLMA 60073 subunit | vacuole | - | - | -
KLMA_60074_ERAD2B | KLMA_60074_misf -> KLMA_60074_misf_G1 | endoplasmic reticulum | - | - | -
KLMA_60074_ER no real function3 | KLMA_60074_misf_G1 -> KLMA_60074_misf_G2 | endoplasmic reticulum | - | - | -
KLMA_60074_ER no real function4 | KLMA_60074_misf_G2 -> KLMA_60074_misf_G3 | endoplasmic reticulum | - | - | -
KLMA 60074 GPImisfoldII | KLMA_60074_misf_G3 -> KLMA_60074_misf_G4 | endoplasmic reticulum | - | - | -
KLMA_60074_Survaliancecplx formation of misfoled protein_Yos9p_Hrd3p_Hrd1p_Usa1p_Der1p | KLMA_60074_misf_G4 -> KLMA_60074_misf_G5 | endoplasmic reticulum | - | - | -
KLMA 60074 ERAD sec Dsk2p Rad23p Uba1p complex | KLMA 60074 misf G6 -> KLMA 60074 misfolding | cytoplasm | - | - | -
KLMA_60074_degradation_misfolding_c | KLMA 60074 misfolding -> KLMA 60074 subunit | cytoplasm | - | - | -
r_KLMA_60074_subunit_degradation | 755 ATP + 755 H2O + KLMA 60074 subunit -> 755 H+ + 755 ADP + 755 phosphate + 47 L-glycine + 42 L-serine + 21 L-glutamate + 6 L-glutamine + 24 L-aspartate + 51 L-alanine + 21 L-asparagine + 14 L-arginine + 20 L-threonine + 8 L-cysteine + 10 L-tryptophan + 14 L-methionine + 67 L-leucine + 42 L-valine + 53 L-isoleucine + 41 L-lysine + 22 L-proline + 7 L-histidine + 39 L-phenylalanine + 33 L-tyrosine | cytoplasm | - | - | -
KLMA_60074_cycle_accumulation | KLMA_60074_misf -> KLMA_60074_misf2 | endoplasmic reticulum | - | - | -
KLMA_60074 Mature | KLMA_60074[Golgi] -> KLMA 60074 mature[Golgi] | Golgi | - | - | -
KLMA_60077_DSB_PDI_II_PDI1_ERV2_Ero1p_complex Formation of folding complex with Kar2ATP and disulfide bond formation | PDI-ox + KLMA_60077_Kar2ATPcplx -> PDI + KLMA_60077_DSB | endoplasmic reticulum | - | - | -
KLMA_60077_DSB_ER no real function3 | KLMA_60077_DSB_misf_G1 -> KLMA_60077_DSB_misf_G2 | endoplasmic reticulum | - | - | -
KLMA_60077_DSB_ER no real function4 | KLMA_60077_DSB_misf_G2 -> KLMA_60077_DSB_misf_G3 | endoplasmic reticulum | - | - | -
KLMA 60077 DSB GPImisfoldII | KLMA_60077_DSB_misf_G3 -> KLMA_60077_DSB_misf_G4 | endoplasmic reticulum | - | - | -
KLMA_60077_DSB_Survaliancecplx formation of misfoled protein_Yos9p_Hrd3p_Hrd1p_Usa1p_Der1p | KLMA_60077_DSB_misf_G4 -> KLMA_60077_DSB_misf_G5 | endoplasmic reticulum | - | - | -
KLMA 60077 DSB ERAD sec Dsk2p Rad23p Uba1p complex | KLMA 60077 DSB misf G6 -> KLMA 60077 misfolding | cytoplasm | - | - | -
KLMA_60077_degradation_misfolding_c | KLMA 60077 misfolding -> KLMA 60077 subunit | cytoplasm | - | - | -
r_KLMA_60077_subunit_degradation | 135 ATP + 135 H2O + KLMA 60077 subunit -> 135 H+ + 135 ADP + 135 phosphate + 5 L-glycine + 5 L-serine + 5 L-glutamate + 2 L-glutamine + 8 L-aspartate + 16 L-alanine + 5 L-asparagine + L-arginine + 4 L-threonine + 2 L-cysteine + L-tryptophan + 5 L-methionine + 5 L-leucine + 12 L-valine + 6 L-isoleucine + 10 L-lysine + 4 L-proline + 7 L-phenylalanine + 2 L-tyrosine | cytoplasm | - | - | -
KLMA_60077_DSB Mature | KLMA 60077 DSB[Golgi] -> KLMA 60077 DSB mature[Golgi] | Golgi | - | - | -
KLMA_60086 folding into p | KLMA 60086 peptide -> KLMA 60086 folding | peroxisome | - | - | -
KLMA_60086 Misfolding | KLMA 60086 folding -> KLMA 60086 misfolding | peroxisome | - | - | -
KLMA_60086 Misfolding | KLMA 60086 misfolding -> KLMA 60086 subunit | peroxisome | - | - | -
KLMA_60090 folding into n | KLMA 60090 peptide -> KLMA 60090 folding | nucleus | - | - | -
KLMA_60090 Misfolding | KLMA 60090 folding -> KLMA 60090 misfolding | nucleus | - | - | -
KLMA_60090 Misfolding | KLMA 60090 misfolding -> KLMA 60090 subunit | nucleus | - | - | -
KLMA_60091 folding into m | KLMA 60091 peptide -> KLMA 60091 folding | mitochondrion | - | - | -
KLMA_60091 Misfolding | KLMA 60091 folding -> KLMA 60091 misfolding | mitochondrion | - | - | -
KLMA_60091 Misfolding | KLMA 60091 misfolding -> KLMA 60091 subunit | mitochondrion | - | - | -
KLMA_60104_ERAD2B | KLMA_60104_misf -> KLMA_60104_misf_G1 | endoplasmic reticulum | - | - | -
KLMA_60104_ER no real function3 | KLMA_60104_misf_G1 -> KLMA_60104_misf_G2 | endoplasmic reticulum | - | - | -
KLMA_60104_ER no real function4 | KLMA_60104_misf_G2 -> KLMA_60104_misf_G3 | endoplasmic reticulum | - | - | -
KLMA 60104 GPImisfoldII | KLMA_60104_misf_G3 -> KLMA_60104_misf_G4 | endoplasmic reticulum | - | - | -
KLMA_60104_Survaliancecplx formation of misfoled protein_Yos9p_Hrd3p_Hrd1p_Usa1p_Der1p | KLMA_60104_misf_G4 -> KLMA_60104_misf_G5 | endoplasmic reticulum | - | - | -
KLMA 60104 ERAD sec Dsk2p Rad23p Uba1p complex | KLMA 60104 misf G6 -> KLMA 60104 misfolding | cytoplasm | - | - | -
KLMA_60104_degradation_misfolding_c | KLMA 60104 misfolding -> KLMA 60104 subunit | cytoplasm | - | - | -
r_KLMA_60104_subunit_degradation | 583 ATP + 583 H2O + KLMA 60104 subunit -> 583 H+ + 583 ADP + 583 phosphate + 14 L-glycine + 41 L-serine + 38 L-glutamate + 27 L-glutamine + 18 L-aspartate + 34 L-alanine + 29 L-asparagine + 11 L-arginine + 33 L-threonine + 5 L-cysteine + 6 L-tryptophan + 11 L-methionine + 57 L-leucine + 24 L-valine + 21 L-isoleucine + 34 L-lysine + 15 L-proline + 4 L-histidine + 16 L-phenylalanine + 12 L-tyrosine | cytoplasm | - | - | -